Path2Models BMID000000141378: Isoquinoline alkaloid biosynthesis
Organism: Finegoldia magna (strain ATCC 29328)
2 reactions and 1 gene.
The model assigns no subsystems; reactions are grouped by the KEGG pathway of their KEGG reaction, so a group may be only a fragment of its pathway. Arrows are two-way because the pipeline did not curate directions.

1. L-tyrosine:2-oxoglutarate aminotransferase, EC 2.6.1.1, 2.6.1.5, 2.6.1.57, 2.6.1.9
   2-oxoglutarate + L-tyrosine zwitterion <-> 3-(4-hydroxyphenyl)pyruvate + L-glutamate  (intracellular)
   Genes: FMG_0750

2. L-Tyrosine:oxygen oxidoreductase (deaminating), EC 1.4.3.2
   H(+) + H2O + dioxygen + L-tyrosine zwitterion <-> H(+) + NH4(+) + 3-(4-hydroxyphenyl)pyruvate + hydrogen peroxide  (intracellular)
   Genes: FMG_0750